bin6.mdl (vicru93/Community-scale-metabolic-modelling-in-AD): Oxidative Phosphorylation
Organism: an organism or community that the file does not name
7 reactions and 7 genes.
The model file names no subsystems; reactions are grouped by the subsystem or pathway that their identifiers have in BiGG, VMH, KEGG or MetaCyc, so a group may be only a fragment of its pathway.

- NADH + H+ + Menaquinone 8 -> NAD + Menaquinol 8 in the cytosol. NADH dehydrogenase (menaquinone-8 & 0 protons) (EC 1.6.5.3), encoded by bin6.fa_assembly.RAST.CDS.1998.
- L-Lactate + Ubiquinone-8 -> Pyruvate + Ubiquinol-8 in the cytosol. lactate oxidation (EC 1.1.2.3), encoded by bin6.fa_assembly.RAST.CDS.313_mRNA and bin6.fa_assembly.RAST.CDS.313.
- L-Lactate + Menaquinone 8 -> Pyruvate + Menaquinol 8 in the cytosol. L-Lactate dehydrogenase (menaquinone) (EC 1.1.2.3), encoded by bin6.fa_assembly.RAST.CDS.313_mRNA and bin6.fa_assembly.RAST.CDS.313.
- 2 H+ [cytosol] + H2 [cytosol] + Ubiquinone-8 [cytosol] -> 2 H+ [extracellular space] + Ubiquinol-8 [cytosol]. hydrogenase (ubiquinone-8: 2 protons) (periplasm) (EC 1.18.99.1), encoded by bin6.fa_assembly.RAST.CDS.1196 and bin6.fa_assembly.RAST.CDS.1196_mRNA.
- H+ [extracellular space] + Nitrate [cytosol] + Ubiquinol-8 [cytosol] -> H2O [cytosol] + Nitrite [cytosol] + Ubiquinone-8 [cytosol]. Nitrate reductase (Ubiquinol-8) (periplasm) (EC 1.7.99.4), encoded by bin6.fa_assembly.RAST.CDS.131 and bin6.fa_assembly.RAST.CDS.131_mRNA.
- NADH + H+ + 2-Demethylmenaquinone 8 -> NAD + 2-Demethylmenaquinol 8 in the cytosol. quinone reductase (EC 1.6.5.2, 1.6.5.3), encoded by bin6.fa_assembly.RAST.CDS.1998.
- NAD [cytosol] + 2.8 H+ [extracellular space] + 2-Demethylmenaquinol 8 [cytosol] -> NADH [cytosol] + 3.8 H+ [cytosol] + 2-Demethylmenaquinone 8 [cytosol]. NADH dehydrogenase (demethylmenaquinone-8 & 2.8 protons) (EC 1.6.5.3), no gene assigned.